One subsystem of AGORA 1.03 Sutterella wadsworthensis 3_1_45B, a genome-scale metabolic model of Sutterella wadsworthensis 3_1_45B: 4 reactions and 7 genes.

reaction | equation | compartment | EC | gene rule | PMID
arabinose-5-phosphate isomerase | D-ribulose 5-phosphate(2-) <-> D-Arabinose 5-phosphate | cytosol | 5.3.1.13 | 742821.3.peg.103 or 742821.3.peg.407 | -
L-arabinitol:NADP oxidoreductase | L-arabinitol + NADP+ <-> L-arabinose + H+ + NADPH | cytosol | - | 742821.3.peg.1306 or 742821.3.peg.1332 | -
altronate hydrolase | D-Altronate -> 2-Dehydro-3-deoxy-D-gluconate + H2O | cytosol | 4.2.1.7 | 742821.3.peg.1176 or 742821.3.peg.2511 | -
L-ribulose-5-phosphate 3-epimerase | L-Ribulose 5-phosphate <-> L-Xylulose 5-phosphate | cytosol | - | 742821.3.peg.1919 | -

Genes: 742821.3.peg.103, 742821.3.peg.407, 742821.3.peg.1306, 742821.3.peg.1332, 742821.3.peg.1176, 742821.3.peg.2511, 742821.3.peg.1919

Subsystem: Pentose and glucuronate interconversions